Cardiolipin Biosynthesis CL(a-13:0/i-17:0/a-21:0/i-18:0) (SMP0046952, PW047858)

Organism: Homo sapiens
Category: Disease

Summary
Cardiolipin (CL) is an important component of the inner mitochondrial membrane where it constitutes about 20% of the total lipid composition. It is essential for the optimal function of numerous enzymes that are involved in mitochondrial energy metabolism. (Wikipedia) Cardiolipin biosynthesis occurs mainly in the mitochondria, but there also exists an alternative synthesis route for CDP-diacylglycerol that takes place in the endoplasmic reticulum. This second route may supplement this pathway. All membrane-localized enzymes are coloured dark green in the image. First, dihydroxyacetone phosphate (or glycerone phosphate) from glycolysis is used by the cytosolic enzyme glycerol-3-phosphate dehydrogenase [NAD(+)] to synthesize sn-glycerol 3-phosphate. Second, the mitochondrial outer membrane enzyme glycerol-3-phosphate acyltransferase esterifies an acyl-group to the sn-1 position of sn-glycerol 3-phosphate to form 1-acyl-sn-glycerol 3-phosphate (lysophosphatidic acid or LPA). Third, the enzyme 1-acyl-sn-glycerol-3-phosphate acyltransferase converts LPA into phosphatidic acid (PA or 1,2-diacyl-sn-glycerol 3-phosphate) by esterifying an acyl-group to the sn-2 position of the glycerol backbone. PA is then transferred to the inner mitochondrial membrane to continue cardiolipin synthesis. Fourth, magnesium-dependent phosphatidate cytidylyltransferase catalyzes the conversion of PA into CDP-diacylglycerol. Fifth, CDP-diacylglycerol--glycerol-3-phosphate 3-phosphatidyltransferase synthesizes phosphatidylglycerophosphate (PGP). Sixth, phosphatidylglycerophosphatase and protein-tyrosine phosphatase dephosphorylates PGP to form phosphatidylglycerol (PG). Last, cardiolipin synthase catalyzes the synthesis of cardiolipin by transferring a phosphatidyl group from a second CDP-diacylglycerol to PG. It requires a divalent metal cation cofactor. Newly synthesized cardiolipins undergo remodeling, a process carried out by the enzyme tafazzin. A mutated tafazzin gene disrupts this post-synthetic remodeling and causes Barth syndrome (BTHS), an X-linked human disease (PMID: 16973164). BTHS patients seem to lack acyl specificity and consequently, many potential cardiolipin species can exist (PMID: 16226238).

Proteins
Phosphatidate cytidylyltransferase 2 (CDS2, O95674); Cardiolipin synthase (CRLS1, Q9UJA2); CDP-diacylglycerol--glycerol-3-phosphate 3-phosphatidyltransferase, mitochondrial (PGS1, Q32NB8); Glycerol-3-phosphate acyltransferase 1, mitochondrial (GPAM, Q9HCL2); Glycerol-3-phosphate dehydrogenase [NAD(+)], cytoplasmic (GPD1, P21695); Phosphatidylglycerophosphatase and protein-tyrosine phosphatase 1 (PTPMT1, Q8WUK0); 1-acyl-sn-glycerol-3-phosphate acyltransferase epsilon (AGPAT5, Q9NUQ2)

Metabolites
Anteisotridecanoyl-CoA; CDP-DG(a-13:0/i-17:0); CDP-DG(a-21:0/i-18:0); CL(a-13:0/i-17:0/a-21:0/i-18:0); Coenzyme A; Cytidine monophosphate; Cytidine triphosphate; Dihydroxyacetone phosphate; Glycerol 3-phosphate; Hydrogen Ion; Isoheptadecanoyl-CoA; LPA(a-13:0/0:0); NAD; NADH; PA(a-13:0/i-17:0); PG(a-13:0/i-17:0); PGP(a-13:0/i-17:0); Phosphate; Pyrophosphate; Water

Steps
1. NADH + Dihydroxyacetone phosphate + Hydrogen Ion => NAD + Glycerol 3-phosphate; enzyme: Glycerol-3-phosphate dehydrogenase [NAD(+)], cytoplasmic (GPD1)
2. Anteisotridecanoyl-CoA + Glycerol 3-phosphate => Coenzyme A + LPA(a-13:0/0:0); enzyme: Glycerol-3-phosphate acyltransferase 1, mitochondrial (GPAM)
3. Isoheptadecanoyl-CoA + LPA(a-13:0/0:0) => Coenzyme A + PA(a-13:0/i-17:0); enzyme: 1-acyl-sn-glycerol-3-phosphate acyltransferase epsilon (AGPAT5)
4. Cytidine triphosphate + PA(a-13:0/i-17:0) => CDP-DG(a-13:0/i-17:0) + Pyrophosphate; enzyme: Phosphatidate cytidylyltransferase 2 (CDS2); EC 2.7.7.41
5. CDP-DG(a-13:0/i-17:0) + Glycerol 3-phosphate => Cytidine monophosphate + PGP(a-13:0/i-17:0); enzyme: CDP-diacylglycerol--glycerol-3-phosphate 3-phosphatidyltransferase, mitochondrial (PGS1); EC 2.7.8.5
6. Water + PGP(a-13:0/i-17:0) => Phosphate + PG(a-13:0/i-17:0); enzyme: Phosphatidylglycerophosphatase and protein-tyrosine phosphatase 1 (PTPMT1)
7. PG(a-13:0/i-17:0) + CDP-DG(a-21:0/i-18:0) => Cytidine monophosphate + CL(a-13:0/i-17:0/a-21:0/i-18:0); enzyme: Cardiolipin synthase (CRLS1)

Linked pathways
Glycolysis via Dihydroxyacetone phosphate

References
PMID 16678169, PMID 21173190, PMID 22409430, PMID 18238778, PMID 16460752, PMID 24549054, PMID 7772607, PMID 14702039, PMID 17974005